One subsystem of Model Exported from COBRA Toolbox (emilpaulitz/PCM), a genome-scale metabolic model of an organism or community that the file does not name: 6 reactions and 6 genes.

reaction | equation | compartment | EC | gene rule | PMID
L-Leucine:2-oxoglutarate aminotransferase | alpha-Ketoglutarate, 2-Oxoglutarate + L-Leucine ⇌ Glutamate + 4-Methyl-2-oxopentanoate | chloroplast | 2.6.1.42 | LOC116251584 or LOC116261517 | -
acetyl-CoA:3-methyl-2-oxobutanoate C-acetyltransferase (thioester-hydrolysing, carboxymethyl-forming); | H2O, water + [FA0705] CoA 2:0 [Acetyl coenzyme A] + 3-Methyl-2-oxobutanoate → Coenzyme A + H+, proton + alpha-Isopropylmalate | chloroplast | 2.3.3.13 | LOC116250047 | -
2-Isopropylmalate hydro-lyase | 2 H+, proton + alpha-Isopropylmalate ⇌ H2O, water + 2-Isopropylmaleate | chloroplast | 4.2.1.33 | At2g43090 and At4g13430 | -
3-Isopropylmalate hydro-lyase | 2 H+, proton + (2R,3S)-3-Isopropylmalate ⇌ H2O, water + 2-Isopropylmaleate | chloroplast | 4.2.1.33 | At2g43090 and At4g13430 | -
(2R,3S)-3-isopropylmalate:NAD+ oxidoreductase | Nicotinamide adenine dinucleotide + H+, proton + (2R,3S)-3-Isopropylmalate → Nicotinamide adenine dinucleotide - reduced + (2S)-2-Isopropyl-3-oxosuccinate | chloroplast | 1.1.1.85 | LOC116264414 | -
2-Oxo-4-methyl-3-carboxypentanoate decarboxylation | (2S)-2-Isopropyl-3-oxosuccinate → CO2, carbon dioxide + H+, proton + 4-Methyl-2-oxopentanoate | chloroplast | 1.1.1.85 | LOC116264414 | -

Genes: LOC116251584, LOC116261517, LOC116250047, LOC116264414, At2g43090, At4g13430

Subsystem: MetaCyc:L-leucine biosynthesis